methanogenesis from acetate in an organism or community that the file does not name
Subsystem of ec042 (PaulineGHG/aucomana), a genome-scale metabolic model of an organism or community that the file does not name. It holds 3 reactions and 9 genes.

1. carbon-monoxide dehydrogenase (ferredoxin)
   carbon monoxide + H2O + 2 an oxidized ferredoxin [iron-sulfur] cluster <=> CO2 + 2 a reduced ferredoxin [iron-sulfur] cluster + 2 H+  (cytosol)
   Genes: (EC042_3079) or (EC042_0965)

2. Acetate kinase
   ATP + acetate <=> ADP + acetyl phosphate  (cytosol)
   Genes: (EC042_2537) or (EC042_3407) or (EC042_2016)

3. phosphate acetyltransferase
   phosphate + acetyl-CoA <=> acetyl phosphate + CoA  (cytosol)
   Genes: (EC042_2538) or (EC042_2662) or (EC042_2657) or (EC042_2743)